Cardiolipin Biosynthesis CL(i-12:0/i-20:0/i-13:0/i-20:0) (SMP0053786, PW054694)

Organism: Homo sapiens
Category: Disease

Summary:
Cardiolipin (CL) is an important component of the inner mitochondrial membrane where it constitutes about 20% of the total lipid composition. It is essential for the optimal function of numerous enzymes that are involved in mitochondrial energy metabolism. (Wikipedia) Cardiolipin biosynthesis occurs mainly in the mitochondria, but there also exists an alternative synthesis route for CDP-diacylglycerol that takes place in the endoplasmic reticulum. This second route may supplement this pathway. All membrane-localized enzymes are coloured dark green in the image. First, dihydroxyacetone phosphate (or glycerone phosphate) from glycolysis is used by the cytosolic enzyme glycerol-3-phosphate dehydrogenase [NAD(+)] to synthesize sn-glycerol 3-phosphate. Second, the mitochondrial outer membrane enzyme glycerol-3-phosphate acyltransferase esterifies an acyl-group to the sn-1 position of sn-glycerol 3-phosphate to form 1-acyl-sn-glycerol 3-phosphate (lysophosphatidic acid or LPA). Third, the enzyme 1-acyl-sn-glycerol-3-phosphate acyltransferase converts LPA into phosphatidic acid (PA or 1,2-diacyl-sn-glycerol 3-phosphate) by esterifying an acyl-group to the sn-2 position of the glycerol backbone. PA is then transferred to the inner mitochondrial membrane to continue cardiolipin synthesis. Fourth, magnesium-dependent phosphatidate cytidylyltransferase catalyzes the conversion of PA into CDP-diacylglycerol. Fifth, CDP-diacylglycerol--glycerol-3-phosphate 3-phosphatidyltransferase synthesizes phosphatidylglycerophosphate (PGP). Sixth, phosphatidylglycerophosphatase and protein-tyrosine phosphatase dephosphorylates PGP to form phosphatidylglycerol (PG). Last, cardiolipin synthase catalyzes the synthesis of cardiolipin by transferring a phosphatidyl group from a second CDP-diacylglycerol to PG. It requires a divalent metal cation cofactor. Newly synthesized cardiolipins undergo remodeling, a process carried out by the enzyme tafazzin. A mutated tafazzin gene disrupts this post-synthetic remodeling and causes Barth syndrome (BTHS), an X-linked human disease (PMID: 16973164). BTHS patients seem to lack acyl specificity and consequently, many potential cardiolipin species can exist (PMID: 16226238).

Proteins:
Phosphatidate cytidylyltransferase 2 (CDS2, O95674); Cardiolipin synthase (CRLS1, Q9UJA2); CDP-diacylglycerol--glycerol-3-phosphate 3-phosphatidyltransferase, mitochondrial (PGS1, Q32NB8); Glycerol-3-phosphate acyltransferase 1, mitochondrial (GPAM, Q9HCL2); Glycerol-3-phosphate dehydrogenase [NAD(+)], cytoplasmic (GPD1, P21695); Phosphatidylglycerophosphatase and protein-tyrosine phosphatase 1 (PTPMT1, Q8WUK0); 1-acyl-sn-glycerol-3-phosphate acyltransferase epsilon (AGPAT5, Q9NUQ2)

Metabolites:
CDP-DG(i-12:0/i-20:0); CDP-DG(i-13:0/i-20:0); CL(i-12:0/i-20:0/i-13:0/i-20:0); Coenzyme A; Cytidine monophosphate; Cytidine triphosphate; Dihydroxyacetone phosphate; Glycerol 3-phosphate; Hydrogen Ion; Isododecanoyl-CoA; Isoeicosanoyl-CoA; LPA(i-12:0/0:0); NAD; NADH; PA(i-12:0/i-20:0); PG(i-12:0/i-20:0); PGP(i-12:0/i-20:0); Phosphate; Pyrophosphate; Water

Reactions:
1. NADH + Dihydroxyacetone phosphate + Hydrogen Ion => NAD + Glycerol 3-phosphate; enzyme: Glycerol-3-phosphate dehydrogenase [NAD(+)], cytoplasmic (GPD1)
2. Isododecanoyl-CoA + Glycerol 3-phosphate => Coenzyme A + LPA(i-12:0/0:0); enzyme: Glycerol-3-phosphate acyltransferase 1, mitochondrial (GPAM)
3. LPA(i-12:0/0:0) + Isoeicosanoyl-CoA => Coenzyme A + PA(i-12:0/i-20:0); enzyme: 1-acyl-sn-glycerol-3-phosphate acyltransferase epsilon (AGPAT5)
4. Cytidine triphosphate + PA(i-12:0/i-20:0) => CDP-DG(i-12:0/i-20:0) + Pyrophosphate; enzyme: Phosphatidate cytidylyltransferase 2 (CDS2); EC 2.7.7.41
5. CDP-DG(i-12:0/i-20:0) + Glycerol 3-phosphate => Cytidine monophosphate + PGP(i-12:0/i-20:0); enzyme: CDP-diacylglycerol--glycerol-3-phosphate 3-phosphatidyltransferase, mitochondrial (PGS1); EC 2.7.8.5
6. Water + PGP(i-12:0/i-20:0) => Phosphate + PG(i-12:0/i-20:0); enzyme: Phosphatidylglycerophosphatase and protein-tyrosine phosphatase 1 (PTPMT1)
7. CDP-DG(i-13:0/i-20:0) + PG(i-12:0/i-20:0) => Cytidine monophosphate + CL(i-12:0/i-20:0/i-13:0/i-20:0); enzyme: Cardiolipin synthase (CRLS1)

Linked pathways:
Glycolysis via Dihydroxyacetone phosphate

References:
PMID 16678169, PMID 21173190, PMID 22409430, PMID 18238778, PMID 16460752, PMID 24549054, PMID 7772607, PMID 14702039, PMID 17974005